One subsystem of 2702.179 (emmamglass/bacterialvaginosis_interactions), a genome-scale metabolic model of Gardnerella vaginalis: 61 reactions.
The model file names no subsystems; reactions are grouped by the subsystem or pathway that their identifiers have in BiGG, VMH, KEGG or MetaCyc, so a group may be only a fragment of its pathway.

- L-Prolinylglycine [extracellular] <-> L-Prolinylglycine [cytosol]. L-Prolinylglycine transport via diffusion (extracellular to periplasm), no gene assigned.
- Oxaloacetate [extracellular] + H+ [extracellular] + 2 Na+ [extracellular] <-> 2 Na+ [cytosol] + CO2 [cytosol] + Pyruvate [cytosol]. rxn43341_c (EC 7.2.4.2), no gene assigned.
- L-alanine-D-glutamate-meso-2,6-diaminoheptanedioate-D-alanine [extracellular] <-> L-alanine-D-glutamate-meso-2,6-diaminoheptanedioate-D-alanine [cytosol]. LalaDgluMdapDala (pentapeptide) transport via diffusion (extracellular to periplasm), no gene assigned.
- TPP [extracellular] <-> TPP [cytosol]. Mitochondrial thiamine pyrophosphate carrier 1, no gene assigned.
- UDP-N-acetylglucosamine [extracellular] <-> UDP-N-acetylglucosamine [cytosol]. Trans-Rxnbwi-115630.Ce.Maizeexp.Udp-N-Acetyl-D-Glucosamine_Udp-N-Acetyl-D-Glucosamine, no gene assigned.
- 3-Methyl-2-oxobutanoate [extracellular] <-> 3-Methyl-2-oxobutanoate [cytosol]. 3-methyl-2-oxobutanoate transport, diffusion, mitochondrial, no gene assigned.
- Acetyl-ACP [extracellular] <-> Acetyl-ACP [cytosol]. Acyl-[acyl-carrier-protein] transporter, mitochondrial, no gene assigned.
- Mg [extracellular] <-> Mg [cytosol]. magnesium transport in/out via permease (no H+) (EC 1.A.35.-.-), no gene assigned.
- L-ala-L-gln [extracellular] <-> L-ala-L-gln [cytosol]. Dipeptide transport (ala-gln), no gene assigned.
- Sphinganine 1-phosphate [extracellular] <-> Sphinganine 1-phosphate [cytosol]. sphinganine 1-phosphate transport, no gene assigned.
- Supraene [extracellular] <-> Supraene [cytosol]. squalene endoplamic reticular transport, no gene assigned.
- Sulfite [extracellular] <-> Sulfite [cytosol]. sulfite transport via diffusion (extracellular to periplasm), no gene assigned.
- 3 methymenaquinol 7 [extracellular] + Sulfite [extracellular] <-> 3 methylmenaquinone 7 [cytosol] + 3 H2O [cytosol] + H2S [cytosol]. Sulfite Reductase (methylmenaquinone), no gene assigned.
- 2 Co3+ [extracellular] + methymenaquinol 7 [extracellular] <-> 2 H+ [cytosol] + 2 Co2+ [cytosol] + methylmenaquinone 7 [cytosol]. Co(III) Reductase: S. oneidensis, no gene assigned.
- H+ [extracellular] + Co2+ [extracellular] <-> H+ [cytosol] + Co2+ [cytosol]. cobalt (Co+2) transport out via proton antiport (periplasm), no gene assigned.
- 2 fe3 [extracellular] + methymenaquinol 7 [extracellular] <-> 2 Fe2+ [cytosol] + 2 H+ [cytosol] + methylmenaquinone 7 [cytosol]. Fe (III) Reductase (methylmenaquinone 7: 2H per 2 e-), no gene assigned.
- Tetrathionate [extracellular] + methymenaquinol 7 [extracellular] <-> 2 H2S2O3 [cytosol] + methylmenaquinone 7 [cytosol]. Tetrathionate Reductase, no gene assigned.
- Oxaloacetate [extracellular] + H+ [extracellular] + Citrate [extracellular] <-> Citrate [cytosol] + Oxaloacetate [cytosol] + H+ [cytosol]. JM_Cre_733, no gene assigned.
- 3MOP [extracellular] <-> 3MOP [cytosol]. 3Mop Reversible Trasport, no gene assigned.
- Malonyl-CoA [extracellular] <-> Malonyl-CoA [cytosol]. -, no gene assigned.
- hexadecanoyl-acp [extracellular] <-> hexadecanoyl-acp [cytosol]. Acyl-[acyl-carrier-protein] transporter, no gene assigned.
- Selenocysteine [extracellular] <-> Selenocysteine [cytosol]. TRANS-RXN0-480.cp, no gene assigned.
- FADH2 [extracellular] <-> FADH2 [cytosol]. Intracellular_FADH2_transport, no gene assigned.
- Mn2+ [extracellular] + H+ [extracellular] <-> Mn2+ [cytosol] + H+ [cytosol]. manganese transport in via proton symport (EC 2.A.55.-.-), no gene assigned.
- tetracosanoate [extracellular] <-> tetracosanoate [cytosol]. fatty acid peroxisomal transport, no gene assigned.
- Ala-Ala [extracellular] <-> Ala-Ala [cytosol]. D-alanyl-D-alanine (DalaDala) transport via diffusion (extracellular to periplasm), no gene assigned.
- L-ala-L-his [extracellular] <-> L-ala-L-his [cytosol]. Dipeptide transport (ala-his), no gene assigned.
- Dethiobiotin [extracellular] <-> Dethiobiotin [cytosol]. Transport of dethiobiotin, mitochondrial, no gene assigned.
- Tetradecenoyl-CoA [extracellular] + H2O [extracellular] + ATP [cytosol] <-> ADP [cytosol] + Phosphate [cytosol] + H+ [cytosol] + Tetradecenoyl-CoA [cytosol]. fatty acid peroxisomal transport via ABC system, no gene assigned.
- 2 Cl- [extracellular] + H+ [extracellular] <-> H+ [cytosol] + 2 Cl- [cytosol]. Chloride/Proton Antiport, no gene assigned.
- L-met-L-ala [extracellular] <-> L-met-L-ala [cytosol]. Dipeptide transport (met-ala), no gene assigned.
- H+ [extracellular] + Celloheptaose [extracellular] <-> H+ [cytosol] + Celloheptaose [cytosol]. Trans-Rxnavi-26524.Ce.Brachyexp.Cpd0-1133_Cpd0-1133, no gene assigned.
- Farnesylfarnesylgeraniol [extracellular] <-> Farnesylfarnesylgeraniol [cytosol]. all-trans-Octaprenyl diphosphate, no gene assigned.
- fructoselysine [extracellular] <-> fructoselysine [cytosol]. fructoselysine transporter via diffusion (extracellular), no gene assigned.
- fructoselysine [extracellular] + H+ [extracellular] <-> H+ [cytosol] + fructoselysine [cytosol]. Fructoselysine transport via proton symport (periplasm), no gene assigned.
- dAMP [extracellular] <-> dAMP [cytosol]. dAMP transport via diffusion (extracellular to periplasm), no gene assigned.
- Ca2+ [extracellular] <-> Ca2+ [cytosol]. calcium (Ca+2) transport via diffusion (extracellular to periplasm), no gene assigned.
- 5-Methyltetrahydrofolate [extracellular] <-> 5-Methyltetrahydrofolate [cytosol]. 5-Methyltetrahydrofolate mitochondrial transport via diffusion, no gene assigned.
- Catechol [extracellular] <-> Catechol [cytosol]. catechol transport via diffusion (extracellular to periplasm), no gene assigned.
- Selenite [extracellular] + H2O [extracellular] + ATP [cytosol] <-> ADP [cytosol] + Phosphate [cytosol] + H+ [cytosol] + Selenite [cytosol]. TRANS-RXN0-479.cp, no gene assigned.
- L-ala-L-leu [extracellular] <-> L-ala-L-leu [cytosol]. Dipeptide transport (ala-leu), no gene assigned.
- Farnesyldiphosphate [extracellular] <-> Farnesyldiphosphate [cytosol]. farnesyl diphosphate transport (mitochondrial), no gene assigned.
- H+ [extracellular] + L-Threonine [extracellular] <-> H+ [cytosol] + L-Threonine [cytosol]. Trans-Rxnbwi-115637.Ce.Maizeexp.Thr_Thr, no gene assigned.
- L-Aspartate [extracellular] + 3 H+ [extracellular] <-> L-Aspartate [cytosol] + 3 H+ [cytosol]. L-asparate transport via proton symport (3 H), no gene assigned.
- 2 L-Methionine [extracellular] + 2 H+ [extracellular] <-> 2 L-Methionine [cytosol] + 2 H+ [cytosol]. Cotransport of L-methionine and H+, no gene assigned.
- H+ [extracellular] + L-Isoleucine [extracellular] <-> H+ [cytosol] + L-Isoleucine [cytosol]. Trans-Rxnbwi-115637.Ce.Maizeexp.Ile_Ile, no gene assigned.
- 2 L-Serine [extracellular] + 2 H+ [extracellular] <-> 2 L-Serine [cytosol] + 2 H+ [cytosol]. Cotransport of L-serine and H+, no gene assigned.
- 2 H+ [extracellular] + 2 L-Cysteine [extracellular] <-> 2 H+ [cytosol] + 2 L-Cysteine [cytosol]. Cotransport of L-cysteine and H+, no gene assigned.
- 2 L-Alanine [extracellular] + 2 H+ [extracellular] <-> 2 L-Alanine [cytosol] + 2 H+ [cytosol]. Cotransport of L-alanine and H+, no gene assigned.
- 2 H+ [extracellular] + 2 L-Histidine [extracellular] <-> 2 H+ [cytosol] + 2 L-Histidine [cytosol]. Cotransport of L-histidine and H+, no gene assigned.
- D-Glucose [extracellular] <-> D-Glucose [cytosol]. glucose transport via diffusion (extracellular to periplasm), no gene assigned.
- H+ [extracellular] + L-Valine [extracellular] <-> H+ [cytosol] + L-Valine [cytosol]. Trans-Rxnbwi-115637.Ce.Maizeexp.Val_Val, no gene assigned.
- 2 L-Phenylalanine [extracellular] + 2 H+ [extracellular] <-> 2 L-Phenylalanine [cytosol] + 2 H+ [cytosol]. Cotransport of L-phenylalanine and H+, no gene assigned.
- 2 Glycine [extracellular] + 2 H+ [extracellular] <-> 2 Glycine [cytosol] + 2 H+ [cytosol]. Cotransport of L-glycine and H+, no gene assigned.
- L-Arginine [extracellular] + L-Glutamine [extracellular] <-> L-Arginine [cytosol] + L-Glutamine [cytosol]. sodium independent glutamine/arginine exchange, no gene assigned.
- L-Tyrosine [extracellular] + H+ [extracellular] <-> H+ [cytosol] + L-Tyrosine [cytosol]. Trans-Rxnbwi-115637.Ce.Maizeexp.Tyr_Tyr (EC 2.A.3.1.-), no gene assigned.
- H+ [extracellular] + L-Asparagine [extracellular] <-> H+ [cytosol] + L-Asparagine [cytosol]. Trans-Rxnbwi-115637.Ce.Maizeexp.Asn_Asn, no gene assigned.
- L-Lysine [extracellular] + H+ [extracellular] <-> L-Lysine [cytosol] + H+ [cytosol]. L-Lysine Transport Out Via Proton Antiport Reversible, no gene assigned.
- L-Glutamate [extracellular] + L-Proline [extracellular] <-> L-Glutamate [cytosol] + L-Proline [cytosol]. -, no gene assigned.
- L-Tryptophan [extracellular] + H+ [extracellular] <-> L-Tryptophan [cytosol] + H+ [cytosol]. Trans-Rxnbwi-115637.Ce.Maizeexp.Trp_Trp (EC 2.A.3.1.-), no gene assigned.
- 2 H+ [extracellular] + 2 L-Leucine [extracellular] <-> 2 H+ [cytosol] + 2 L-Leucine [cytosol]. Cotransport of L-leucine and H+, no gene assigned.

Subsystem: Transport